modelKMX_BGL (edkerk/pcSecYeastSpecies): Reactions with no subsystem (part 76 of 113)
Organism: an organism or community that the file does not name
17128 reactions and 738 genes.

- 977 ATP + 1954 H2O + 977 GTP + 26 Val-tRNA(Val) + 31 Ile-tRNA(Ile) + 52 Leu-tRNA(Leu) + 6 Trp-tRNA(Trp) + 5 Met-tRNA(Met) + 2 Cys-tRNA(Cys) + 7 His-tRNA(His) + 16 Tyr-tRNA(Tyr) + 30 Ala-tRNA(Ala) + 28 Asn-tRNA(Asn) + 23 Gln-tRNA(Gln) + 30 Gly-tRNA(Gly) + 37 Lys-tRNA(Lys) + 29 Phe-tRNA(Phe) + 25 Pro-tRNA(Pro) + 38 Ser-tRNA(Ser) + 26 Thr-tRNA(Thr) + 25 Asp-tRNA(Asp) + 15 s_0428 + 37 s_0748 -> 1954 H+ + 977 ADP + 1954 phosphate + 977 GDP + 26 tRNA(Val), cytoplasmic + 31 tRNA(Ile), cytoplasmic + 52 tRNA(Leu), cytoplasmic + 6 tRNA(Trp), cytoplasmic + 5 tRNA(Met), cytoplasmic + 2 tRNA(Cys), cytoplasmic + 7 tRNA(His), cytoplasmic + 16 tRNA(Tyr), cytoplasmic + 30 tRNA(Ala), cytoplasmic + 28 tRNA(Asn), cytoplasmic + 23 tRNA(Gln), cytoplasmic + 30 tRNA(Gly), cytoplasmic + 37 tRNA(Lys), cytoplasmic + 29 tRNA(Phe), cytoplasmic + 25 tRNA(Pro), cytoplasmic + 38 tRNA(Ser), cytoplasmic + 26 tRNA(Thr), cytoplasmic + 25 tRNA(Asp), cytoplasmic + KLMA 20370 peptide + 15 s_1583 + 37 s_1591 in the cytoplasm. r_KLMA_20370_peptide_translation, no gene assigned.
- 543 ATP + 1086 H2O + 543 GTP + 18 Val-tRNA(Val) + 17 Ile-tRNA(Ile) + 22 Leu-tRNA(Leu) + 3 Trp-tRNA(Trp) + 5 Met-tRNA(Met) + 5 Cys-tRNA(Cys) + 8 His-tRNA(His) + 7 Tyr-tRNA(Tyr) + 19 Ala-tRNA(Ala) + 10 Asn-tRNA(Asn) + 10 Gln-tRNA(Gln) + 18 Gly-tRNA(Gly) + 19 Lys-tRNA(Lys) + 17 Phe-tRNA(Phe) + 13 Pro-tRNA(Pro) + 13 Ser-tRNA(Ser) + 20 Thr-tRNA(Thr) + 22 Asp-tRNA(Asp) + 10 s_0428 + 15 s_0748 -> 1086 H+ + 543 ADP + 1086 phosphate + 543 GDP + 18 tRNA(Val), cytoplasmic + 17 tRNA(Ile), cytoplasmic + 22 tRNA(Leu), cytoplasmic + 3 tRNA(Trp), cytoplasmic + 5 tRNA(Met), cytoplasmic + 5 tRNA(Cys), cytoplasmic + 8 tRNA(His), cytoplasmic + 7 tRNA(Tyr), cytoplasmic + 19 tRNA(Ala), cytoplasmic + 10 tRNA(Asn), cytoplasmic + 10 tRNA(Gln), cytoplasmic + 18 tRNA(Gly), cytoplasmic + 19 tRNA(Lys), cytoplasmic + 17 tRNA(Phe), cytoplasmic + 13 tRNA(Pro), cytoplasmic + 13 tRNA(Ser), cytoplasmic + 20 tRNA(Thr), cytoplasmic + 22 tRNA(Asp), cytoplasmic + KLMA 20377 peptide + 10 s_1583 + 15 s_1591 in the cytoplasm. r_KLMA_20377_peptide_translation, no gene assigned.
- 1063 ATP + 2126 H2O + 1063 GTP + 42 Val-tRNA(Val) + 42 Ile-tRNA(Ile) + 60 Leu-tRNA(Leu) + 9 Trp-tRNA(Trp) + 15 Met-tRNA(Met) + 12 Cys-tRNA(Cys) + 5 His-tRNA(His) + 22 Tyr-tRNA(Tyr) + 28 Ala-tRNA(Ala) + 21 Asn-tRNA(Asn) + 20 Gln-tRNA(Gln) + 45 Gly-tRNA(Gly) + 14 Lys-tRNA(Lys) + 30 Phe-tRNA(Phe) + 22 Pro-tRNA(Pro) + 57 Ser-tRNA(Ser) + 24 Thr-tRNA(Thr) + 19 Asp-tRNA(Asp) + 25 s_0428 + 19 s_0748 -> 2126 H+ + 1063 ADP + 2126 phosphate + 1063 GDP + 42 tRNA(Val), cytoplasmic + 42 tRNA(Ile), cytoplasmic + 60 tRNA(Leu), cytoplasmic + 9 tRNA(Trp), cytoplasmic + 15 tRNA(Met), cytoplasmic + 12 tRNA(Cys), cytoplasmic + 5 tRNA(His), cytoplasmic + 22 tRNA(Tyr), cytoplasmic + 28 tRNA(Ala), cytoplasmic + 21 tRNA(Asn), cytoplasmic + 20 tRNA(Gln), cytoplasmic + 45 tRNA(Gly), cytoplasmic + 14 tRNA(Lys), cytoplasmic + 30 tRNA(Phe), cytoplasmic + 22 tRNA(Pro), cytoplasmic + 57 tRNA(Ser), cytoplasmic + 24 tRNA(Thr), cytoplasmic + 19 tRNA(Asp), cytoplasmic + KLMA 20402 peptide + 25 s_1583 + 19 s_1591 in the cytoplasm. r_KLMA_20402_peptide_translation, no gene assigned.
- 897 ATP + 1794 H2O + 897 GTP + 35 Val-tRNA(Val) + 44 Ile-tRNA(Ile) + 64 Leu-tRNA(Leu) + 6 Trp-tRNA(Trp) + 12 Met-tRNA(Met) + 7 Cys-tRNA(Cys) + 8 His-tRNA(His) + 19 Tyr-tRNA(Tyr) + 25 Ala-tRNA(Ala) + 15 Asn-tRNA(Asn) + 11 Gln-tRNA(Gln) + 27 Gly-tRNA(Gly) + 22 Lys-tRNA(Lys) + 38 Phe-tRNA(Phe) + 22 Pro-tRNA(Pro) + 30 Ser-tRNA(Ser) + 19 Thr-tRNA(Thr) + 18 Asp-tRNA(Asp) + 12 s_0428 + 14 s_0748 -> 1794 H+ + 897 ADP + 1794 phosphate + 897 GDP + 35 tRNA(Val), cytoplasmic + 44 tRNA(Ile), cytoplasmic + 64 tRNA(Leu), cytoplasmic + 6 tRNA(Trp), cytoplasmic + 12 tRNA(Met), cytoplasmic + 7 tRNA(Cys), cytoplasmic + 8 tRNA(His), cytoplasmic + 19 tRNA(Tyr), cytoplasmic + 25 tRNA(Ala), cytoplasmic + 15 tRNA(Asn), cytoplasmic + 11 tRNA(Gln), cytoplasmic + 27 tRNA(Gly), cytoplasmic + 22 tRNA(Lys), cytoplasmic + 38 tRNA(Phe), cytoplasmic + 22 tRNA(Pro), cytoplasmic + 30 tRNA(Ser), cytoplasmic + 19 tRNA(Thr), cytoplasmic + 18 tRNA(Asp), cytoplasmic + KLMA 20405 peptide + 12 s_1583 + 14 s_1591 in the cytoplasm. r_KLMA_20405_peptide_translation, no gene assigned.
- 325 ATP + 650 H2O + 325 GTP + 15 Val-tRNA(Val) + 5 Ile-tRNA(Ile) + 15 Leu-tRNA(Leu) + Trp-tRNA(Trp) + 2 Met-tRNA(Met) + 4 Cys-tRNA(Cys) + His-tRNA(His) + 7 Tyr-tRNA(Tyr) + 5 Ala-tRNA(Ala) + 9 Asn-tRNA(Asn) + 6 Gln-tRNA(Gln) + 13 Gly-tRNA(Gly) + 21 Lys-tRNA(Lys) + 13 Phe-tRNA(Phe) + 9 Pro-tRNA(Pro) + 12 Ser-tRNA(Ser) + 3 Thr-tRNA(Thr) + 6 Asp-tRNA(Asp) + s_0428 + 14 s_0748 -> 650 H+ + 325 ADP + 650 phosphate + 325 GDP + 15 tRNA(Val), cytoplasmic + 5 tRNA(Ile), cytoplasmic + 15 tRNA(Leu), cytoplasmic + tRNA(Trp), cytoplasmic + 2 tRNA(Met), cytoplasmic + 4 tRNA(Cys), cytoplasmic + tRNA(His), cytoplasmic + 7 tRNA(Tyr), cytoplasmic + 5 tRNA(Ala), cytoplasmic + 9 tRNA(Asn), cytoplasmic + 6 tRNA(Gln), cytoplasmic + 13 tRNA(Gly), cytoplasmic + 21 tRNA(Lys), cytoplasmic + 13 tRNA(Phe), cytoplasmic + 9 tRNA(Pro), cytoplasmic + 12 tRNA(Ser), cytoplasmic + 3 tRNA(Thr), cytoplasmic + 6 tRNA(Asp), cytoplasmic + KLMA 20407 peptide + s_1583 + 14 s_1591 in the cytoplasm. r_KLMA_20407_peptide_translation, no gene assigned.
- 2189 ATP + 4378 H2O + 2189 GTP + 51 Val-tRNA(Val) + 59 Ile-tRNA(Ile) + 110 Leu-tRNA(Leu) + 13 Trp-tRNA(Trp) + 17 Met-tRNA(Met) + 9 Cys-tRNA(Cys) + 19 His-tRNA(His) + 33 Tyr-tRNA(Tyr) + 60 Ala-tRNA(Ala) + 68 Asn-tRNA(Asn) + 42 Gln-tRNA(Gln) + 46 Gly-tRNA(Gly) + 115 Lys-tRNA(Lys) + 46 Phe-tRNA(Phe) + 40 Pro-tRNA(Pro) + 59 Ser-tRNA(Ser) + 50 Thr-tRNA(Thr) + 73 Asp-tRNA(Asp) + 62 s_0428 + 122 s_0748 -> 4378 H+ + 2189 ADP + 4378 phosphate + 2189 GDP + 51 tRNA(Val), cytoplasmic + 59 tRNA(Ile), cytoplasmic + 110 tRNA(Leu), cytoplasmic + 13 tRNA(Trp), cytoplasmic + 17 tRNA(Met), cytoplasmic + 9 tRNA(Cys), cytoplasmic + 19 tRNA(His), cytoplasmic + 33 tRNA(Tyr), cytoplasmic + 60 tRNA(Ala), cytoplasmic + 68 tRNA(Asn), cytoplasmic + 42 tRNA(Gln), cytoplasmic + 46 tRNA(Gly), cytoplasmic + 115 tRNA(Lys), cytoplasmic + 46 tRNA(Phe), cytoplasmic + 40 tRNA(Pro), cytoplasmic + 59 tRNA(Ser), cytoplasmic + 50 tRNA(Thr), cytoplasmic + 73 tRNA(Asp), cytoplasmic + KLMA 20408 peptide + 62 s_1583 + 122 s_1591 in the cytoplasm. r_KLMA_20408_peptide_translation, no gene assigned.
- 1107 ATP + 2214 H2O + 1107 GTP + 44 Val-tRNA(Val) + 30 Ile-tRNA(Ile) + 48 Leu-tRNA(Leu) + 5 Trp-tRNA(Trp) + 7 Met-tRNA(Met) + 9 Cys-tRNA(Cys) + 9 His-tRNA(His) + 22 Tyr-tRNA(Tyr) + 42 Ala-tRNA(Ala) + 23 Asn-tRNA(Asn) + 16 Gln-tRNA(Gln) + 52 Gly-tRNA(Gly) + 42 Lys-tRNA(Lys) + 24 Phe-tRNA(Phe) + 22 Pro-tRNA(Pro) + 32 Ser-tRNA(Ser) + 31 Thr-tRNA(Thr) + 38 Asp-tRNA(Asp) + 20 s_0428 + 37 s_0748 -> 2214 H+ + 1107 ADP + 2214 phosphate + 1107 GDP + 44 tRNA(Val), cytoplasmic + 30 tRNA(Ile), cytoplasmic + 48 tRNA(Leu), cytoplasmic + 5 tRNA(Trp), cytoplasmic + 7 tRNA(Met), cytoplasmic + 9 tRNA(Cys), cytoplasmic + 9 tRNA(His), cytoplasmic + 22 tRNA(Tyr), cytoplasmic + 42 tRNA(Ala), cytoplasmic + 23 tRNA(Asn), cytoplasmic + 16 tRNA(Gln), cytoplasmic + 52 tRNA(Gly), cytoplasmic + 42 tRNA(Lys), cytoplasmic + 24 tRNA(Phe), cytoplasmic + 22 tRNA(Pro), cytoplasmic + 32 tRNA(Ser), cytoplasmic + 31 tRNA(Thr), cytoplasmic + 38 tRNA(Asp), cytoplasmic + KLMA 20413 peptide + 20 s_1583 + 37 s_1591 in the cytoplasm. r_KLMA_20413_peptide_translation, no gene assigned.
- 731 ATP + 1462 H2O + 731 GTP + 27 Val-tRNA(Val) + 23 Ile-tRNA(Ile) + 33 Leu-tRNA(Leu) + Trp-tRNA(Trp) + 9 Met-tRNA(Met) + 7 Cys-tRNA(Cys) + 9 His-tRNA(His) + 6 Tyr-tRNA(Tyr) + 32 Ala-tRNA(Ala) + 15 Asn-tRNA(Asn) + 16 Gln-tRNA(Gln) + 31 Gly-tRNA(Gly) + 26 Lys-tRNA(Lys) + 11 Phe-tRNA(Phe) + 18 Pro-tRNA(Pro) + 21 Ser-tRNA(Ser) + 21 Thr-tRNA(Thr) + 23 Asp-tRNA(Asp) + 15 s_0428 + 21 s_0748 -> 1462 H+ + 731 ADP + 1462 phosphate + 731 GDP + 27 tRNA(Val), cytoplasmic + 23 tRNA(Ile), cytoplasmic + 33 tRNA(Leu), cytoplasmic + tRNA(Trp), cytoplasmic + 9 tRNA(Met), cytoplasmic + 7 tRNA(Cys), cytoplasmic + 9 tRNA(His), cytoplasmic + 6 tRNA(Tyr), cytoplasmic + 32 tRNA(Ala), cytoplasmic + 15 tRNA(Asn), cytoplasmic + 16 tRNA(Gln), cytoplasmic + 31 tRNA(Gly), cytoplasmic + 26 tRNA(Lys), cytoplasmic + 11 tRNA(Phe), cytoplasmic + 18 tRNA(Pro), cytoplasmic + 21 tRNA(Ser), cytoplasmic + 21 tRNA(Thr), cytoplasmic + 23 tRNA(Asp), cytoplasmic + KLMA 20414 peptide + 15 s_1583 + 21 s_1591 in the cytoplasm. r_KLMA_20414_peptide_translation, no gene assigned.
- 967 ATP + 1934 H2O + 967 GTP + 34 Val-tRNA(Val) + 38 Ile-tRNA(Ile) + 64 Leu-tRNA(Leu) + 8 Trp-tRNA(Trp) + 12 Met-tRNA(Met) + 9 Cys-tRNA(Cys) + 12 His-tRNA(His) + 19 Tyr-tRNA(Tyr) + 33 Ala-tRNA(Ala) + 17 Asn-tRNA(Asn) + 14 Gln-tRNA(Gln) + 30 Gly-tRNA(Gly) + 15 Lys-tRNA(Lys) + 34 Phe-tRNA(Phe) + 19 Pro-tRNA(Pro) + 58 Ser-tRNA(Ser) + 31 Thr-tRNA(Thr) + 11 Asp-tRNA(Asp) + 12 s_0428 + 13 s_0748 -> 1934 H+ + 967 ADP + 1934 phosphate + 967 GDP + 34 tRNA(Val), cytoplasmic + 38 tRNA(Ile), cytoplasmic + 64 tRNA(Leu), cytoplasmic + 8 tRNA(Trp), cytoplasmic + 12 tRNA(Met), cytoplasmic + 9 tRNA(Cys), cytoplasmic + 12 tRNA(His), cytoplasmic + 19 tRNA(Tyr), cytoplasmic + 33 tRNA(Ala), cytoplasmic + 17 tRNA(Asn), cytoplasmic + 14 tRNA(Gln), cytoplasmic + 30 tRNA(Gly), cytoplasmic + 15 tRNA(Lys), cytoplasmic + 34 tRNA(Phe), cytoplasmic + 19 tRNA(Pro), cytoplasmic + 58 tRNA(Ser), cytoplasmic + 31 tRNA(Thr), cytoplasmic + 11 tRNA(Asp), cytoplasmic + KLMA 20423 peptide + 12 s_1583 + 13 s_1591 in the cytoplasm. r_KLMA_20423_peptide_translation, no gene assigned.
- 963 ATP + 1926 H2O + 963 GTP + 36 Val-tRNA(Val) + 33 Ile-tRNA(Ile) + 64 Leu-tRNA(Leu) + 5 Trp-tRNA(Trp) + 13 Met-tRNA(Met) + Cys-tRNA(Cys) + His-tRNA(His) + 20 Tyr-tRNA(Tyr) + 35 Ala-tRNA(Ala) + 14 Asn-tRNA(Asn) + 23 Gln-tRNA(Gln) + 41 Gly-tRNA(Gly) + 24 Lys-tRNA(Lys) + 31 Phe-tRNA(Phe) + 21 Pro-tRNA(Pro) + 34 Ser-tRNA(Ser) + 36 Thr-tRNA(Thr) + 12 Asp-tRNA(Asp) + 16 s_0428 + 21 s_0748 -> 1926 H+ + 963 ADP + 1926 phosphate + 963 GDP + 36 tRNA(Val), cytoplasmic + 33 tRNA(Ile), cytoplasmic + 64 tRNA(Leu), cytoplasmic + 5 tRNA(Trp), cytoplasmic + 13 tRNA(Met), cytoplasmic + tRNA(Cys), cytoplasmic + tRNA(His), cytoplasmic + 20 tRNA(Tyr), cytoplasmic + 35 tRNA(Ala), cytoplasmic + 14 tRNA(Asn), cytoplasmic + 23 tRNA(Gln), cytoplasmic + 41 tRNA(Gly), cytoplasmic + 24 tRNA(Lys), cytoplasmic + 31 tRNA(Phe), cytoplasmic + 21 tRNA(Pro), cytoplasmic + 34 tRNA(Ser), cytoplasmic + 36 tRNA(Thr), cytoplasmic + 12 tRNA(Asp), cytoplasmic + KLMA 20424 peptide + 16 s_1583 + 21 s_1591 in the cytoplasm. r_KLMA_20424_peptide_translation, no gene assigned.
- 905 ATP + 1810 H2O + 905 GTP + 16 Val-tRNA(Val) + 31 Ile-tRNA(Ile) + 51 Leu-tRNA(Leu) + 5 Trp-tRNA(Trp) + 7 Met-tRNA(Met) + 5 Cys-tRNA(Cys) + 9 His-tRNA(His) + 23 Tyr-tRNA(Tyr) + 21 Ala-tRNA(Ala) + 23 Asn-tRNA(Asn) + 14 Gln-tRNA(Gln) + 33 Gly-tRNA(Gly) + 29 Lys-tRNA(Lys) + 17 Phe-tRNA(Phe) + 21 Pro-tRNA(Pro) + 35 Ser-tRNA(Ser) + 34 Thr-tRNA(Thr) + 25 Asp-tRNA(Asp) + 22 s_0428 + 31 s_0748 -> 1810 H+ + 905 ADP + 1810 phosphate + 905 GDP + 16 tRNA(Val), cytoplasmic + 31 tRNA(Ile), cytoplasmic + 51 tRNA(Leu), cytoplasmic + 5 tRNA(Trp), cytoplasmic + 7 tRNA(Met), cytoplasmic + 5 tRNA(Cys), cytoplasmic + 9 tRNA(His), cytoplasmic + 23 tRNA(Tyr), cytoplasmic + 21 tRNA(Ala), cytoplasmic + 23 tRNA(Asn), cytoplasmic + 14 tRNA(Gln), cytoplasmic + 33 tRNA(Gly), cytoplasmic + 29 tRNA(Lys), cytoplasmic + 17 tRNA(Phe), cytoplasmic + 21 tRNA(Pro), cytoplasmic + 35 tRNA(Ser), cytoplasmic + 34 tRNA(Thr), cytoplasmic + 25 tRNA(Asp), cytoplasmic + KLMA 20431 peptide + 22 s_1583 + 31 s_1591 in the cytoplasm. r_KLMA_20431_peptide_translation, no gene assigned.
- 745 ATP + 1490 H2O + 745 GTP + 30 Val-tRNA(Val) + 23 Ile-tRNA(Ile) + 36 Leu-tRNA(Leu) + 5 Trp-tRNA(Trp) + 13 Met-tRNA(Met) + 5 Cys-tRNA(Cys) + 2 His-tRNA(His) + 11 Tyr-tRNA(Tyr) + 31 Ala-tRNA(Ala) + 13 Asn-tRNA(Asn) + 24 Gln-tRNA(Gln) + 22 Gly-tRNA(Gly) + 27 Lys-tRNA(Lys) + 14 Phe-tRNA(Phe) + 20 Pro-tRNA(Pro) + 28 Ser-tRNA(Ser) + 20 Thr-tRNA(Thr) + 12 Asp-tRNA(Asp) + 18 s_0428 + 18 s_0748 -> 1490 H+ + 745 ADP + 1490 phosphate + 745 GDP + 30 tRNA(Val), cytoplasmic + 23 tRNA(Ile), cytoplasmic + 36 tRNA(Leu), cytoplasmic + 5 tRNA(Trp), cytoplasmic + 13 tRNA(Met), cytoplasmic + 5 tRNA(Cys), cytoplasmic + 2 tRNA(His), cytoplasmic + 11 tRNA(Tyr), cytoplasmic + 31 tRNA(Ala), cytoplasmic + 13 tRNA(Asn), cytoplasmic + 24 tRNA(Gln), cytoplasmic + 22 tRNA(Gly), cytoplasmic + 27 tRNA(Lys), cytoplasmic + 14 tRNA(Phe), cytoplasmic + 20 tRNA(Pro), cytoplasmic + 28 tRNA(Ser), cytoplasmic + 20 tRNA(Thr), cytoplasmic + 12 tRNA(Asp), cytoplasmic + KLMA 20433 peptide + 18 s_1583 + 18 s_1591 in the cytoplasm. r_KLMA_20433_peptide_translation, no gene assigned.
- 1025 ATP + 2050 H2O + 1025 GTP + 27 Val-tRNA(Val) + 49 Ile-tRNA(Ile) + 48 Leu-tRNA(Leu) + 5 Trp-tRNA(Trp) + 10 Met-tRNA(Met) + 5 Cys-tRNA(Cys) + 12 His-tRNA(His) + 26 Tyr-tRNA(Tyr) + 19 Ala-tRNA(Ala) + 29 Asn-tRNA(Asn) + 18 Gln-tRNA(Gln) + 10 Gly-tRNA(Gly) + 35 Lys-tRNA(Lys) + 29 Phe-tRNA(Phe) + 23 Pro-tRNA(Pro) + 37 Ser-tRNA(Ser) + 24 Thr-tRNA(Thr) + 41 Asp-tRNA(Asp) + 18 s_0428 + 47 s_0748 -> 2050 H+ + 1025 ADP + 2050 phosphate + 1025 GDP + 27 tRNA(Val), cytoplasmic + 49 tRNA(Ile), cytoplasmic + 48 tRNA(Leu), cytoplasmic + 5 tRNA(Trp), cytoplasmic + 10 tRNA(Met), cytoplasmic + 5 tRNA(Cys), cytoplasmic + 12 tRNA(His), cytoplasmic + 26 tRNA(Tyr), cytoplasmic + 19 tRNA(Ala), cytoplasmic + 29 tRNA(Asn), cytoplasmic + 18 tRNA(Gln), cytoplasmic + 10 tRNA(Gly), cytoplasmic + 35 tRNA(Lys), cytoplasmic + 29 tRNA(Phe), cytoplasmic + 23 tRNA(Pro), cytoplasmic + 37 tRNA(Ser), cytoplasmic + 24 tRNA(Thr), cytoplasmic + 41 tRNA(Asp), cytoplasmic + KLMA 20447 peptide + 18 s_1583 + 47 s_1591 in the cytoplasm. r_KLMA_20447_peptide_translation, no gene assigned.
- 799 ATP + 1598 H2O + 799 GTP + 30 Val-tRNA(Val) + 26 Ile-tRNA(Ile) + 41 Leu-tRNA(Leu) + 4 Trp-tRNA(Trp) + 6 Met-tRNA(Met) + 7 Cys-tRNA(Cys) + 13 His-tRNA(His) + 9 Tyr-tRNA(Tyr) + 34 Ala-tRNA(Ala) + 16 Asn-tRNA(Asn) + 19 Gln-tRNA(Gln) + 27 Gly-tRNA(Gly) + 25 Lys-tRNA(Lys) + 16 Phe-tRNA(Phe) + 21 Pro-tRNA(Pro) + 41 Ser-tRNA(Ser) + 21 Thr-tRNA(Thr) + 22 Asp-tRNA(Asp) + 5 s_0428 + 16 s_0748 -> 1598 H+ + 799 ADP + 1598 phosphate + 799 GDP + 30 tRNA(Val), cytoplasmic + 26 tRNA(Ile), cytoplasmic + 41 tRNA(Leu), cytoplasmic + 4 tRNA(Trp), cytoplasmic + 6 tRNA(Met), cytoplasmic + 7 tRNA(Cys), cytoplasmic + 13 tRNA(His), cytoplasmic + 9 tRNA(Tyr), cytoplasmic + 34 tRNA(Ala), cytoplasmic + 16 tRNA(Asn), cytoplasmic + 19 tRNA(Gln), cytoplasmic + 27 tRNA(Gly), cytoplasmic + 25 tRNA(Lys), cytoplasmic + 16 tRNA(Phe), cytoplasmic + 21 tRNA(Pro), cytoplasmic + 41 tRNA(Ser), cytoplasmic + 21 tRNA(Thr), cytoplasmic + 22 tRNA(Asp), cytoplasmic + KLMA 20454 peptide + 5 s_1583 + 16 s_1591 in the cytoplasm. r_KLMA_20454_peptide_translation, no gene assigned.
- 1283 ATP + 2566 H2O + 1283 GTP + 45 Val-tRNA(Val) + 37 Ile-tRNA(Ile) + 49 Leu-tRNA(Leu) + Trp-tRNA(Trp) + 9 Met-tRNA(Met) + 5 Cys-tRNA(Cys) + 5 His-tRNA(His) + 13 Tyr-tRNA(Tyr) + 60 Ala-tRNA(Ala) + 30 Asn-tRNA(Asn) + 24 Gln-tRNA(Gln) + 47 Gly-tRNA(Gly) + 47 Lys-tRNA(Lys) + 24 Phe-tRNA(Phe) + 28 Pro-tRNA(Pro) + 38 Ser-tRNA(Ser) + 50 Thr-tRNA(Thr) + 44 Asp-tRNA(Asp) + 29 s_0428 + 56 s_0748 -> 2566 H+ + 1283 ADP + 2566 phosphate + 1283 GDP + 45 tRNA(Val), cytoplasmic + 37 tRNA(Ile), cytoplasmic + 49 tRNA(Leu), cytoplasmic + tRNA(Trp), cytoplasmic + 9 tRNA(Met), cytoplasmic + 5 tRNA(Cys), cytoplasmic + 5 tRNA(His), cytoplasmic + 13 tRNA(Tyr), cytoplasmic + 60 tRNA(Ala), cytoplasmic + 30 tRNA(Asn), cytoplasmic + 24 tRNA(Gln), cytoplasmic + 47 tRNA(Gly), cytoplasmic + 47 tRNA(Lys), cytoplasmic + 24 tRNA(Phe), cytoplasmic + 28 tRNA(Pro), cytoplasmic + 38 tRNA(Ser), cytoplasmic + 50 tRNA(Thr), cytoplasmic + 44 tRNA(Asp), cytoplasmic + KLMA 20459 peptide + 29 s_1583 + 56 s_1591 in the cytoplasm. r_KLMA_20459_peptide_translation, no gene assigned.
- 1239 ATP + 2478 H2O + 1239 GTP + 52 Val-tRNA(Val) + 51 Ile-tRNA(Ile) + 58 Leu-tRNA(Leu) + 7 Trp-tRNA(Trp) + 19 Met-tRNA(Met) + 18 Cys-tRNA(Cys) + 5 His-tRNA(His) + 20 Tyr-tRNA(Tyr) + 48 Ala-tRNA(Ala) + 15 Asn-tRNA(Asn) + 23 Gln-tRNA(Gln) + 51 Gly-tRNA(Gly) + 21 Lys-tRNA(Lys) + 34 Phe-tRNA(Phe) + 32 Pro-tRNA(Pro) + 51 Ser-tRNA(Ser) + 41 Thr-tRNA(Thr) + 23 Asp-tRNA(Asp) + 18 s_0428 + 32 s_0748 -> 2478 H+ + 1239 ADP + 2478 phosphate + 1239 GDP + 52 tRNA(Val), cytoplasmic + 51 tRNA(Ile), cytoplasmic + 58 tRNA(Leu), cytoplasmic + 7 tRNA(Trp), cytoplasmic + 19 tRNA(Met), cytoplasmic + 18 tRNA(Cys), cytoplasmic + 5 tRNA(His), cytoplasmic + 20 tRNA(Tyr), cytoplasmic + 48 tRNA(Ala), cytoplasmic + 15 tRNA(Asn), cytoplasmic + 23 tRNA(Gln), cytoplasmic + 51 tRNA(Gly), cytoplasmic + 21 tRNA(Lys), cytoplasmic + 34 tRNA(Phe), cytoplasmic + 32 tRNA(Pro), cytoplasmic + 51 tRNA(Ser), cytoplasmic + 41 tRNA(Thr), cytoplasmic + 23 tRNA(Asp), cytoplasmic + KLMA 20462 peptide + 18 s_1583 + 32 s_1591 in the cytoplasm. r_KLMA_20462_peptide_translation, no gene assigned.
- 1273 ATP + 2546 H2O + 1273 GTP + 38 Val-tRNA(Val) + 30 Ile-tRNA(Ile) + 48 Leu-tRNA(Leu) + 7 Trp-tRNA(Trp) + 16 Met-tRNA(Met) + 12 Cys-tRNA(Cys) + 25 His-tRNA(His) + 20 Tyr-tRNA(Tyr) + 64 Ala-tRNA(Ala) + 21 Asn-tRNA(Asn) + 23 Gln-tRNA(Gln) + 59 Gly-tRNA(Gly) + 30 Lys-tRNA(Lys) + 22 Phe-tRNA(Phe) + 25 Pro-tRNA(Pro) + 32 Ser-tRNA(Ser) + 46 Thr-tRNA(Thr) + 38 Asp-tRNA(Asp) + 38 s_0428 + 42 s_0748 -> 2546 H+ + 1273 ADP + 2546 phosphate + 1273 GDP + 38 tRNA(Val), cytoplasmic + 30 tRNA(Ile), cytoplasmic + 48 tRNA(Leu), cytoplasmic + 7 tRNA(Trp), cytoplasmic + 16 tRNA(Met), cytoplasmic + 12 tRNA(Cys), cytoplasmic + 25 tRNA(His), cytoplasmic + 20 tRNA(Tyr), cytoplasmic + 64 tRNA(Ala), cytoplasmic + 21 tRNA(Asn), cytoplasmic + 23 tRNA(Gln), cytoplasmic + 59 tRNA(Gly), cytoplasmic + 30 tRNA(Lys), cytoplasmic + 22 tRNA(Phe), cytoplasmic + 25 tRNA(Pro), cytoplasmic + 32 tRNA(Ser), cytoplasmic + 46 tRNA(Thr), cytoplasmic + 38 tRNA(Asp), cytoplasmic + KLMA 20466 peptide + 38 s_1583 + 42 s_1591 in the cytoplasm. r_KLMA_20466_peptide_translation, no gene assigned.
- 593 ATP + 1186 H2O + 593 GTP + 20 Val-tRNA(Val) + 17 Ile-tRNA(Ile) + 23 Leu-tRNA(Leu) + 3 Trp-tRNA(Trp) + 5 Met-tRNA(Met) + 2 Cys-tRNA(Cys) + 7 His-tRNA(His) + 10 Tyr-tRNA(Tyr) + 18 Ala-tRNA(Ala) + 15 Asn-tRNA(Asn) + 8 Gln-tRNA(Gln) + 21 Gly-tRNA(Gly) + 32 Lys-tRNA(Lys) + 20 Phe-tRNA(Phe) + 18 Pro-tRNA(Pro) + 24 Ser-tRNA(Ser) + 21 Thr-tRNA(Thr) + 15 Asp-tRNA(Asp) + 3 s_0428 + 14 s_0748 -> 1186 H+ + 593 ADP + 1186 phosphate + 593 GDP + 20 tRNA(Val), cytoplasmic + 17 tRNA(Ile), cytoplasmic + 23 tRNA(Leu), cytoplasmic + 3 tRNA(Trp), cytoplasmic + 5 tRNA(Met), cytoplasmic + 2 tRNA(Cys), cytoplasmic + 7 tRNA(His), cytoplasmic + 10 tRNA(Tyr), cytoplasmic + 18 tRNA(Ala), cytoplasmic + 15 tRNA(Asn), cytoplasmic + 8 tRNA(Gln), cytoplasmic + 21 tRNA(Gly), cytoplasmic + 32 tRNA(Lys), cytoplasmic + 20 tRNA(Phe), cytoplasmic + 18 tRNA(Pro), cytoplasmic + 24 tRNA(Ser), cytoplasmic + 21 tRNA(Thr), cytoplasmic + 15 tRNA(Asp), cytoplasmic + KLMA 20468 peptide + 3 s_1583 + 14 s_1591 in the cytoplasm. r_KLMA_20468_peptide_translation, no gene assigned.
- 2047 ATP + 4094 H2O + 2047 GTP + 64 Val-tRNA(Val) + 77 Ile-tRNA(Ile) + 120 Leu-tRNA(Leu) + 4 Trp-tRNA(Trp) + 20 Met-tRNA(Met) + 31 Cys-tRNA(Cys) + 12 His-tRNA(His) + 42 Tyr-tRNA(Tyr) + 42 Ala-tRNA(Ala) + 60 Asn-tRNA(Asn) + 32 Gln-tRNA(Gln) + 66 Gly-tRNA(Gly) + 61 Lys-tRNA(Lys) + 62 Phe-tRNA(Phe) + 40 Pro-tRNA(Pro) + 84 Ser-tRNA(Ser) + 60 Thr-tRNA(Thr) + 52 Asp-tRNA(Asp) + 31 s_0428 + 63 s_0748 -> 4094 H+ + 2047 ADP + 4094 phosphate + 2047 GDP + 64 tRNA(Val), cytoplasmic + 77 tRNA(Ile), cytoplasmic + 120 tRNA(Leu), cytoplasmic + 4 tRNA(Trp), cytoplasmic + 20 tRNA(Met), cytoplasmic + 31 tRNA(Cys), cytoplasmic + 12 tRNA(His), cytoplasmic + 42 tRNA(Tyr), cytoplasmic + 42 tRNA(Ala), cytoplasmic + 60 tRNA(Asn), cytoplasmic + 32 tRNA(Gln), cytoplasmic + 66 tRNA(Gly), cytoplasmic + 61 tRNA(Lys), cytoplasmic + 62 tRNA(Phe), cytoplasmic + 40 tRNA(Pro), cytoplasmic + 84 tRNA(Ser), cytoplasmic + 60 tRNA(Thr), cytoplasmic + 52 tRNA(Asp), cytoplasmic + KLMA 20471 peptide + 31 s_1583 + 63 s_1591 in the cytoplasm. r_KLMA_20471_peptide_translation, no gene assigned.
- 4115 ATP + 8230 H2O + 4115 GTP + 104 Val-tRNA(Val) + 128 Ile-tRNA(Ile) + 178 Leu-tRNA(Leu) + 19 Trp-tRNA(Trp) + 56 Met-tRNA(Met) + 27 Cys-tRNA(Cys) + 46 His-tRNA(His) + 61 Tyr-tRNA(Tyr) + 83 Ala-tRNA(Ala) + 150 Asn-tRNA(Asn) + 83 Gln-tRNA(Gln) + 92 Gly-tRNA(Gly) + 166 Lys-tRNA(Lys) + 88 Phe-tRNA(Phe) + 80 Pro-tRNA(Pro) + 205 Ser-tRNA(Ser) + 131 Thr-tRNA(Thr) + 125 Asp-tRNA(Asp) + 95 s_0428 + 140 s_0748 -> 8230 H+ + 4115 ADP + 8230 phosphate + 4115 GDP + 104 tRNA(Val), cytoplasmic + 128 tRNA(Ile), cytoplasmic + 178 tRNA(Leu), cytoplasmic + 19 tRNA(Trp), cytoplasmic + 56 tRNA(Met), cytoplasmic + 27 tRNA(Cys), cytoplasmic + 46 tRNA(His), cytoplasmic + 61 tRNA(Tyr), cytoplasmic + 83 tRNA(Ala), cytoplasmic + 150 tRNA(Asn), cytoplasmic + 83 tRNA(Gln), cytoplasmic + 92 tRNA(Gly), cytoplasmic + 166 tRNA(Lys), cytoplasmic + 88 tRNA(Phe), cytoplasmic + 80 tRNA(Pro), cytoplasmic + 205 tRNA(Ser), cytoplasmic + 131 tRNA(Thr), cytoplasmic + 125 tRNA(Asp), cytoplasmic + KLMA 20473 peptide + 95 s_1583 + 140 s_1591 in the cytoplasm. r_KLMA_20473_peptide_translation, no gene assigned.
- 727 ATP + 1454 H2O + 727 GTP + 29 Val-tRNA(Val) + 23 Ile-tRNA(Ile) + 42 Leu-tRNA(Leu) + 4 Trp-tRNA(Trp) + 7 Met-tRNA(Met) + 2 Cys-tRNA(Cys) + 6 His-tRNA(His) + 5 Tyr-tRNA(Tyr) + 37 Ala-tRNA(Ala) + 16 Asn-tRNA(Asn) + 6 Gln-tRNA(Gln) + 30 Gly-tRNA(Gly) + 23 Lys-tRNA(Lys) + 9 Phe-tRNA(Phe) + 22 Pro-tRNA(Pro) + 27 Ser-tRNA(Ser) + 16 Thr-tRNA(Thr) + 20 Asp-tRNA(Asp) + 13 s_0428 + 26 s_0748 -> 1454 H+ + 727 ADP + 1454 phosphate + 727 GDP + 29 tRNA(Val), cytoplasmic + 23 tRNA(Ile), cytoplasmic + 42 tRNA(Leu), cytoplasmic + 4 tRNA(Trp), cytoplasmic + 7 tRNA(Met), cytoplasmic + 2 tRNA(Cys), cytoplasmic + 6 tRNA(His), cytoplasmic + 5 tRNA(Tyr), cytoplasmic + 37 tRNA(Ala), cytoplasmic + 16 tRNA(Asn), cytoplasmic + 6 tRNA(Gln), cytoplasmic + 30 tRNA(Gly), cytoplasmic + 23 tRNA(Lys), cytoplasmic + 9 tRNA(Phe), cytoplasmic + 22 tRNA(Pro), cytoplasmic + 27 tRNA(Ser), cytoplasmic + 16 tRNA(Thr), cytoplasmic + 20 tRNA(Asp), cytoplasmic + KLMA 20483 peptide + 13 s_1583 + 26 s_1591 in the cytoplasm. r_KLMA_20483_peptide_translation, no gene assigned.
- 987 ATP + 1974 H2O + 987 GTP + 28 Val-tRNA(Val) + 35 Ile-tRNA(Ile) + 46 Leu-tRNA(Leu) + 3 Trp-tRNA(Trp) + 16 Met-tRNA(Met) + 5 Cys-tRNA(Cys) + 16 His-tRNA(His) + 21 Tyr-tRNA(Tyr) + 45 Ala-tRNA(Ala) + 17 Asn-tRNA(Asn) + 9 Gln-tRNA(Gln) + 37 Gly-tRNA(Gly) + 30 Lys-tRNA(Lys) + 10 Phe-tRNA(Phe) + 20 Pro-tRNA(Pro) + 32 Ser-tRNA(Ser) + 29 Thr-tRNA(Thr) + 25 Asp-tRNA(Asp) + 32 s_0428 + 37 s_0748 -> 1974 H+ + 987 ADP + 1974 phosphate + 987 GDP + 28 tRNA(Val), cytoplasmic + 35 tRNA(Ile), cytoplasmic + 46 tRNA(Leu), cytoplasmic + 3 tRNA(Trp), cytoplasmic + 16 tRNA(Met), cytoplasmic + 5 tRNA(Cys), cytoplasmic + 16 tRNA(His), cytoplasmic + 21 tRNA(Tyr), cytoplasmic + 45 tRNA(Ala), cytoplasmic + 17 tRNA(Asn), cytoplasmic + 9 tRNA(Gln), cytoplasmic + 37 tRNA(Gly), cytoplasmic + 30 tRNA(Lys), cytoplasmic + 10 tRNA(Phe), cytoplasmic + 20 tRNA(Pro), cytoplasmic + 32 tRNA(Ser), cytoplasmic + 29 tRNA(Thr), cytoplasmic + 25 tRNA(Asp), cytoplasmic + KLMA 20484 peptide + 32 s_1583 + 37 s_1591 in the cytoplasm. r_KLMA_20484_peptide_translation, no gene assigned.
- 551 ATP + 1102 H2O + 551 GTP + 19 Val-tRNA(Val) + 14 Ile-tRNA(Ile) + 23 Leu-tRNA(Leu) + 6 Trp-tRNA(Trp) + 11 Met-tRNA(Met) + 5 Cys-tRNA(Cys) + 8 His-tRNA(His) + 7 Tyr-tRNA(Tyr) + 27 Ala-tRNA(Ala) + 6 Asn-tRNA(Asn) + 10 Gln-tRNA(Gln) + 26 Gly-tRNA(Gly) + 13 Lys-tRNA(Lys) + 14 Phe-tRNA(Phe) + 10 Pro-tRNA(Pro) + 24 Ser-tRNA(Ser) + 17 Thr-tRNA(Thr) + 8 Asp-tRNA(Asp) + 15 s_0428 + 12 s_0748 -> 1102 H+ + 551 ADP + 1102 phosphate + 551 GDP + 19 tRNA(Val), cytoplasmic + 14 tRNA(Ile), cytoplasmic + 23 tRNA(Leu), cytoplasmic + 6 tRNA(Trp), cytoplasmic + 11 tRNA(Met), cytoplasmic + 5 tRNA(Cys), cytoplasmic + 8 tRNA(His), cytoplasmic + 7 tRNA(Tyr), cytoplasmic + 27 tRNA(Ala), cytoplasmic + 6 tRNA(Asn), cytoplasmic + 10 tRNA(Gln), cytoplasmic + 26 tRNA(Gly), cytoplasmic + 13 tRNA(Lys), cytoplasmic + 14 tRNA(Phe), cytoplasmic + 10 tRNA(Pro), cytoplasmic + 24 tRNA(Ser), cytoplasmic + 17 tRNA(Thr), cytoplasmic + 8 tRNA(Asp), cytoplasmic + KLMA 20485 peptide + 15 s_1583 + 12 s_1591 in the cytoplasm. r_KLMA_20485_peptide_translation, no gene assigned.
- 1121 ATP + 2242 H2O + 1121 GTP + 39 Val-tRNA(Val) + 46 Ile-tRNA(Ile) + 59 Leu-tRNA(Leu) + 17 Trp-tRNA(Trp) + 16 Met-tRNA(Met) + 11 Cys-tRNA(Cys) + 8 His-tRNA(His) + 25 Tyr-tRNA(Tyr) + 36 Ala-tRNA(Ala) + 23 Asn-tRNA(Asn) + 14 Gln-tRNA(Gln) + 51 Gly-tRNA(Gly) + 20 Lys-tRNA(Lys) + 39 Phe-tRNA(Phe) + 19 Pro-tRNA(Pro) + 45 Ser-tRNA(Ser) + 30 Thr-tRNA(Thr) + 19 Asp-tRNA(Asp) + 20 s_0428 + 23 s_0748 -> 2242 H+ + 1121 ADP + 2242 phosphate + 1121 GDP + 39 tRNA(Val), cytoplasmic + 46 tRNA(Ile), cytoplasmic + 59 tRNA(Leu), cytoplasmic + 17 tRNA(Trp), cytoplasmic + 16 tRNA(Met), cytoplasmic + 11 tRNA(Cys), cytoplasmic + 8 tRNA(His), cytoplasmic + 25 tRNA(Tyr), cytoplasmic + 36 tRNA(Ala), cytoplasmic + 23 tRNA(Asn), cytoplasmic + 14 tRNA(Gln), cytoplasmic + 51 tRNA(Gly), cytoplasmic + 20 tRNA(Lys), cytoplasmic + 39 tRNA(Phe), cytoplasmic + 19 tRNA(Pro), cytoplasmic + 45 tRNA(Ser), cytoplasmic + 30 tRNA(Thr), cytoplasmic + 19 tRNA(Asp), cytoplasmic + KLMA 20490 peptide + 20 s_1583 + 23 s_1591 in the cytoplasm. r_KLMA_20490_peptide_translation, no gene assigned.
- 1193 ATP + 2386 H2O + 1193 GTP + 32 Val-tRNA(Val) + 49 Ile-tRNA(Ile) + 60 Leu-tRNA(Leu) + 4 Trp-tRNA(Trp) + 8 Met-tRNA(Met) + 9 Cys-tRNA(Cys) + 14 His-tRNA(His) + 23 Tyr-tRNA(Tyr) + 35 Ala-tRNA(Ala) + 37 Asn-tRNA(Asn) + 18 Gln-tRNA(Gln) + 30 Gly-tRNA(Gly) + 45 Lys-tRNA(Lys) + 23 Phe-tRNA(Phe) + 31 Pro-tRNA(Pro) + 35 Ser-tRNA(Ser) + 37 Thr-tRNA(Thr) + 29 Asp-tRNA(Asp) + 23 s_0428 + 54 s_0748 -> 2386 H+ + 1193 ADP + 2386 phosphate + 1193 GDP + 32 tRNA(Val), cytoplasmic + 49 tRNA(Ile), cytoplasmic + 60 tRNA(Leu), cytoplasmic + 4 tRNA(Trp), cytoplasmic + 8 tRNA(Met), cytoplasmic + 9 tRNA(Cys), cytoplasmic + 14 tRNA(His), cytoplasmic + 23 tRNA(Tyr), cytoplasmic + 35 tRNA(Ala), cytoplasmic + 37 tRNA(Asn), cytoplasmic + 18 tRNA(Gln), cytoplasmic + 30 tRNA(Gly), cytoplasmic + 45 tRNA(Lys), cytoplasmic + 23 tRNA(Phe), cytoplasmic + 31 tRNA(Pro), cytoplasmic + 35 tRNA(Ser), cytoplasmic + 37 tRNA(Thr), cytoplasmic + 29 tRNA(Asp), cytoplasmic + KLMA 20493 peptide + 23 s_1583 + 54 s_1591 in the cytoplasm. r_KLMA_20493_peptide_translation, no gene assigned.
- 2075 ATP + 4150 H2O + 2075 GTP + 58 Val-tRNA(Val) + 99 Ile-tRNA(Ile) + 123 Leu-tRNA(Leu) + 8 Trp-tRNA(Trp) + 30 Met-tRNA(Met) + 9 Cys-tRNA(Cys) + 19 His-tRNA(His) + 43 Tyr-tRNA(Tyr) + 44 Ala-tRNA(Ala) + 50 Asn-tRNA(Asn) + 39 Gln-tRNA(Gln) + 67 Gly-tRNA(Gly) + 53 Lys-tRNA(Lys) + 56 Phe-tRNA(Phe) + 39 Pro-tRNA(Pro) + 97 Ser-tRNA(Ser) + 57 Thr-tRNA(Thr) + 51 Asp-tRNA(Asp) + 38 s_0428 + 57 s_0748 -> 4150 H+ + 2075 ADP + 4150 phosphate + 2075 GDP + 58 tRNA(Val), cytoplasmic + 99 tRNA(Ile), cytoplasmic + 123 tRNA(Leu), cytoplasmic + 8 tRNA(Trp), cytoplasmic + 30 tRNA(Met), cytoplasmic + 9 tRNA(Cys), cytoplasmic + 19 tRNA(His), cytoplasmic + 43 tRNA(Tyr), cytoplasmic + 44 tRNA(Ala), cytoplasmic + 50 tRNA(Asn), cytoplasmic + 39 tRNA(Gln), cytoplasmic + 67 tRNA(Gly), cytoplasmic + 53 tRNA(Lys), cytoplasmic + 56 tRNA(Phe), cytoplasmic + 39 tRNA(Pro), cytoplasmic + 97 tRNA(Ser), cytoplasmic + 57 tRNA(Thr), cytoplasmic + 51 tRNA(Asp), cytoplasmic + KLMA 20505 peptide + 38 s_1583 + 57 s_1591 in the cytoplasm. r_KLMA_20505_peptide_translation, no gene assigned.
- 1225 ATP + 2450 H2O + 1225 GTP + 41 Val-tRNA(Val) + 45 Ile-tRNA(Ile) + 61 Leu-tRNA(Leu) + 11 Trp-tRNA(Trp) + 19 Met-tRNA(Met) + 13 Cys-tRNA(Cys) + 7 His-tRNA(His) + 32 Tyr-tRNA(Tyr) + 52 Ala-tRNA(Ala) + 15 Asn-tRNA(Asn) + 12 Gln-tRNA(Gln) + 44 Gly-tRNA(Gly) + 21 Lys-tRNA(Lys) + 35 Phe-tRNA(Phe) + 36 Pro-tRNA(Pro) + 53 Ser-tRNA(Ser) + 37 Thr-tRNA(Thr) + 26 Asp-tRNA(Asp) + 24 s_0428 + 28 s_0748 -> 2450 H+ + 1225 ADP + 2450 phosphate + 1225 GDP + 41 tRNA(Val), cytoplasmic + 45 tRNA(Ile), cytoplasmic + 61 tRNA(Leu), cytoplasmic + 11 tRNA(Trp), cytoplasmic + 19 tRNA(Met), cytoplasmic + 13 tRNA(Cys), cytoplasmic + 7 tRNA(His), cytoplasmic + 32 tRNA(Tyr), cytoplasmic + 52 tRNA(Ala), cytoplasmic + 15 tRNA(Asn), cytoplasmic + 12 tRNA(Gln), cytoplasmic + 44 tRNA(Gly), cytoplasmic + 21 tRNA(Lys), cytoplasmic + 35 tRNA(Phe), cytoplasmic + 36 tRNA(Pro), cytoplasmic + 53 tRNA(Ser), cytoplasmic + 37 tRNA(Thr), cytoplasmic + 26 tRNA(Asp), cytoplasmic + KLMA 20544 peptide + 24 s_1583 + 28 s_1591 in the cytoplasm. r_KLMA_20544_peptide_translation, no gene assigned.
- 1055 ATP + 2110 H2O + 1055 GTP + 41 Val-tRNA(Val) + 19 Ile-tRNA(Ile) + 56 Leu-tRNA(Leu) + 8 Trp-tRNA(Trp) + 19 Met-tRNA(Met) + 4 Cys-tRNA(Cys) + 15 His-tRNA(His) + 27 Tyr-tRNA(Tyr) + 29 Ala-tRNA(Ala) + 20 Asn-tRNA(Asn) + 20 Gln-tRNA(Gln) + 33 Gly-tRNA(Gly) + 33 Lys-tRNA(Lys) + 29 Phe-tRNA(Phe) + 25 Pro-tRNA(Pro) + 31 Ser-tRNA(Ser) + 34 Thr-tRNA(Thr) + 29 Asp-tRNA(Asp) + 27 s_0428 + 28 s_0748 -> 2110 H+ + 1055 ADP + 2110 phosphate + 1055 GDP + 41 tRNA(Val), cytoplasmic + 19 tRNA(Ile), cytoplasmic + 56 tRNA(Leu), cytoplasmic + 8 tRNA(Trp), cytoplasmic + 19 tRNA(Met), cytoplasmic + 4 tRNA(Cys), cytoplasmic + 15 tRNA(His), cytoplasmic + 27 tRNA(Tyr), cytoplasmic + 29 tRNA(Ala), cytoplasmic + 20 tRNA(Asn), cytoplasmic + 20 tRNA(Gln), cytoplasmic + 33 tRNA(Gly), cytoplasmic + 33 tRNA(Lys), cytoplasmic + 29 tRNA(Phe), cytoplasmic + 25 tRNA(Pro), cytoplasmic + 31 tRNA(Ser), cytoplasmic + 34 tRNA(Thr), cytoplasmic + 29 tRNA(Asp), cytoplasmic + KLMA 20551 peptide + 27 s_1583 + 28 s_1591 in the cytoplasm. r_KLMA_20551_peptide_translation, no gene assigned.
- 839 ATP + 1678 H2O + 839 GTP + 31 Val-tRNA(Val) + 18 Ile-tRNA(Ile) + 39 Leu-tRNA(Leu) + 5 Trp-tRNA(Trp) + 11 Met-tRNA(Met) + 6 Cys-tRNA(Cys) + 10 His-tRNA(His) + 22 Tyr-tRNA(Tyr) + 29 Ala-tRNA(Ala) + 17 Asn-tRNA(Asn) + 13 Gln-tRNA(Gln) + 27 Gly-tRNA(Gly) + 21 Lys-tRNA(Lys) + 17 Phe-tRNA(Phe) + 17 Pro-tRNA(Pro) + 21 Ser-tRNA(Ser) + 23 Thr-tRNA(Thr) + 37 Asp-tRNA(Asp) + 15 s_0428 + 40 s_0748 -> 1678 H+ + 839 ADP + 1678 phosphate + 839 GDP + 31 tRNA(Val), cytoplasmic + 18 tRNA(Ile), cytoplasmic + 39 tRNA(Leu), cytoplasmic + 5 tRNA(Trp), cytoplasmic + 11 tRNA(Met), cytoplasmic + 6 tRNA(Cys), cytoplasmic + 10 tRNA(His), cytoplasmic + 22 tRNA(Tyr), cytoplasmic + 29 tRNA(Ala), cytoplasmic + 17 tRNA(Asn), cytoplasmic + 13 tRNA(Gln), cytoplasmic + 27 tRNA(Gly), cytoplasmic + 21 tRNA(Lys), cytoplasmic + 17 tRNA(Phe), cytoplasmic + 17 tRNA(Pro), cytoplasmic + 21 tRNA(Ser), cytoplasmic + 23 tRNA(Thr), cytoplasmic + 37 tRNA(Asp), cytoplasmic + KLMA 20552 peptide + 15 s_1583 + 40 s_1591 in the cytoplasm. r_KLMA_20552_peptide_translation, no gene assigned.
- 891 ATP + 1782 H2O + 891 GTP + 26 Val-tRNA(Val) + 32 Ile-tRNA(Ile) + 41 Leu-tRNA(Leu) + 4 Trp-tRNA(Trp) + 11 Met-tRNA(Met) + 7 Cys-tRNA(Cys) + 7 His-tRNA(His) + 18 Tyr-tRNA(Tyr) + 28 Ala-tRNA(Ala) + 24 Asn-tRNA(Asn) + 23 Gln-tRNA(Gln) + 25 Gly-tRNA(Gly) + 34 Lys-tRNA(Lys) + 10 Phe-tRNA(Phe) + 18 Pro-tRNA(Pro) + 29 Ser-tRNA(Ser) + 25 Thr-tRNA(Thr) + 29 Asp-tRNA(Asp) + 25 s_0428 + 29 s_0748 -> 1782 H+ + 891 ADP + 1782 phosphate + 891 GDP + 26 tRNA(Val), cytoplasmic + 32 tRNA(Ile), cytoplasmic + 41 tRNA(Leu), cytoplasmic + 4 tRNA(Trp), cytoplasmic + 11 tRNA(Met), cytoplasmic + 7 tRNA(Cys), cytoplasmic + 7 tRNA(His), cytoplasmic + 18 tRNA(Tyr), cytoplasmic + 28 tRNA(Ala), cytoplasmic + 24 tRNA(Asn), cytoplasmic + 23 tRNA(Gln), cytoplasmic + 25 tRNA(Gly), cytoplasmic + 34 tRNA(Lys), cytoplasmic + 10 tRNA(Phe), cytoplasmic + 18 tRNA(Pro), cytoplasmic + 29 tRNA(Ser), cytoplasmic + 25 tRNA(Thr), cytoplasmic + 29 tRNA(Asp), cytoplasmic + KLMA 20559 peptide + 25 s_1583 + 29 s_1591 in the cytoplasm. r_KLMA_20559_peptide_translation, no gene assigned.
- 627 ATP + 1254 H2O + 627 GTP + 23 Val-tRNA(Val) + 26 Ile-tRNA(Ile) + 26 Leu-tRNA(Leu) + 7 Trp-tRNA(Trp) + 10 Met-tRNA(Met) + 8 Cys-tRNA(Cys) + 7 His-tRNA(His) + 13 Tyr-tRNA(Tyr) + 12 Ala-tRNA(Ala) + 19 Asn-tRNA(Asn) + 9 Gln-tRNA(Gln) + 21 Gly-tRNA(Gly) + 19 Lys-tRNA(Lys) + 10 Phe-tRNA(Phe) + 9 Pro-tRNA(Pro) + 23 Ser-tRNA(Ser) + 13 Thr-tRNA(Thr) + 23 Asp-tRNA(Asp) + 16 s_0428 + 19 s_0748 -> 1254 H+ + 627 ADP + 1254 phosphate + 627 GDP + 23 tRNA(Val), cytoplasmic + 26 tRNA(Ile), cytoplasmic + 26 tRNA(Leu), cytoplasmic + 7 tRNA(Trp), cytoplasmic + 10 tRNA(Met), cytoplasmic + 8 tRNA(Cys), cytoplasmic + 7 tRNA(His), cytoplasmic + 13 tRNA(Tyr), cytoplasmic + 12 tRNA(Ala), cytoplasmic + 19 tRNA(Asn), cytoplasmic + 9 tRNA(Gln), cytoplasmic + 21 tRNA(Gly), cytoplasmic + 19 tRNA(Lys), cytoplasmic + 10 tRNA(Phe), cytoplasmic + 9 tRNA(Pro), cytoplasmic + 23 tRNA(Ser), cytoplasmic + 13 tRNA(Thr), cytoplasmic + 23 tRNA(Asp), cytoplasmic + KLMA 20566 peptide + 16 s_1583 + 19 s_1591 in the cytoplasm. r_KLMA_20566_peptide_translation, no gene assigned.
- 639 ATP + 1278 H2O + 639 GTP + 20 Val-tRNA(Val) + 29 Ile-tRNA(Ile) + 23 Leu-tRNA(Leu) + 7 Met-tRNA(Met) + Cys-tRNA(Cys) + 5 His-tRNA(His) + 6 Tyr-tRNA(Tyr) + 35 Ala-tRNA(Ala) + 7 Asn-tRNA(Asn) + 15 Gln-tRNA(Gln) + 35 Gly-tRNA(Gly) + 20 Lys-tRNA(Lys) + 13 Phe-tRNA(Phe) + 19 Pro-tRNA(Pro) + 17 Ser-tRNA(Ser) + 27 Thr-tRNA(Thr) + 10 Asp-tRNA(Asp) + 11 s_0428 + 19 s_0748 -> 1278 H+ + 639 ADP + 1278 phosphate + 639 GDP + 20 tRNA(Val), cytoplasmic + 29 tRNA(Ile), cytoplasmic + 23 tRNA(Leu), cytoplasmic + 7 tRNA(Met), cytoplasmic + tRNA(Cys), cytoplasmic + 5 tRNA(His), cytoplasmic + 6 tRNA(Tyr), cytoplasmic + 35 tRNA(Ala), cytoplasmic + 7 tRNA(Asn), cytoplasmic + 15 tRNA(Gln), cytoplasmic + 35 tRNA(Gly), cytoplasmic + 20 tRNA(Lys), cytoplasmic + 13 tRNA(Phe), cytoplasmic + 19 tRNA(Pro), cytoplasmic + 17 tRNA(Ser), cytoplasmic + 27 tRNA(Thr), cytoplasmic + 10 tRNA(Asp), cytoplasmic + KLMA 20568 peptide + 11 s_1583 + 19 s_1591 in the cytoplasm. r_KLMA_20568_peptide_translation, no gene assigned.
- 739 ATP + 1478 H2O + 739 GTP + 34 Val-tRNA(Val) + 23 Ile-tRNA(Ile) + 35 Leu-tRNA(Leu) + Trp-tRNA(Trp) + 5 Met-tRNA(Met) + 3 Cys-tRNA(Cys) + 7 His-tRNA(His) + 9 Tyr-tRNA(Tyr) + 31 Ala-tRNA(Ala) + 18 Asn-tRNA(Asn) + 11 Gln-tRNA(Gln) + 28 Gly-tRNA(Gly) + 24 Lys-tRNA(Lys) + 13 Phe-tRNA(Phe) + 19 Pro-tRNA(Pro) + 31 Ser-tRNA(Ser) + 27 Thr-tRNA(Thr) + 15 Asp-tRNA(Asp) + 14 s_0428 + 21 s_0748 -> 1478 H+ + 739 ADP + 1478 phosphate + 739 GDP + 34 tRNA(Val), cytoplasmic + 23 tRNA(Ile), cytoplasmic + 35 tRNA(Leu), cytoplasmic + tRNA(Trp), cytoplasmic + 5 tRNA(Met), cytoplasmic + 3 tRNA(Cys), cytoplasmic + 7 tRNA(His), cytoplasmic + 9 tRNA(Tyr), cytoplasmic + 31 tRNA(Ala), cytoplasmic + 18 tRNA(Asn), cytoplasmic + 11 tRNA(Gln), cytoplasmic + 28 tRNA(Gly), cytoplasmic + 24 tRNA(Lys), cytoplasmic + 13 tRNA(Phe), cytoplasmic + 19 tRNA(Pro), cytoplasmic + 31 tRNA(Ser), cytoplasmic + 27 tRNA(Thr), cytoplasmic + 15 tRNA(Asp), cytoplasmic + KLMA 20575 peptide + 14 s_1583 + 21 s_1591 in the cytoplasm. r_KLMA_20575_peptide_translation, no gene assigned.
- 1173 ATP + 2346 H2O + 1173 GTP + 57 Val-tRNA(Val) + 36 Ile-tRNA(Ile) + 77 Leu-tRNA(Leu) + 10 Trp-tRNA(Trp) + 20 Met-tRNA(Met) + 8 Cys-tRNA(Cys) + 7 His-tRNA(His) + 24 Tyr-tRNA(Tyr) + 45 Ala-tRNA(Ala) + 25 Asn-tRNA(Asn) + 14 Gln-tRNA(Gln) + 40 Gly-tRNA(Gly) + 13 Lys-tRNA(Lys) + 22 Phe-tRNA(Phe) + 25 Pro-tRNA(Pro) + 55 Ser-tRNA(Ser) + 38 Thr-tRNA(Thr) + 20 Asp-tRNA(Asp) + 30 s_0428 + 20 s_0748 -> 2346 H+ + 1173 ADP + 2346 phosphate + 1173 GDP + 57 tRNA(Val), cytoplasmic + 36 tRNA(Ile), cytoplasmic + 77 tRNA(Leu), cytoplasmic + 10 tRNA(Trp), cytoplasmic + 20 tRNA(Met), cytoplasmic + 8 tRNA(Cys), cytoplasmic + 7 tRNA(His), cytoplasmic + 24 tRNA(Tyr), cytoplasmic + 45 tRNA(Ala), cytoplasmic + 25 tRNA(Asn), cytoplasmic + 14 tRNA(Gln), cytoplasmic + 40 tRNA(Gly), cytoplasmic + 13 tRNA(Lys), cytoplasmic + 22 tRNA(Phe), cytoplasmic + 25 tRNA(Pro), cytoplasmic + 55 tRNA(Ser), cytoplasmic + 38 tRNA(Thr), cytoplasmic + 20 tRNA(Asp), cytoplasmic + KLMA 20580 peptide + 30 s_1583 + 20 s_1591 in the cytoplasm. r_KLMA_20580_peptide_translation, no gene assigned.
- 605 ATP + 1210 H2O + 605 GTP + 13 Val-tRNA(Val) + 12 Ile-tRNA(Ile) + 33 Leu-tRNA(Leu) + 8 Trp-tRNA(Trp) + 13 Met-tRNA(Met) + 9 Cys-tRNA(Cys) + 4 His-tRNA(His) + 13 Tyr-tRNA(Tyr) + 19 Ala-tRNA(Ala) + 15 Asn-tRNA(Asn) + 7 Gln-tRNA(Gln) + 27 Gly-tRNA(Gly) + 17 Lys-tRNA(Lys) + 19 Phe-tRNA(Phe) + 11 Pro-tRNA(Pro) + 21 Ser-tRNA(Ser) + 22 Thr-tRNA(Thr) + 13 Asp-tRNA(Asp) + 9 s_0428 + 17 s_0748 -> 1210 H+ + 605 ADP + 1210 phosphate + 605 GDP + 13 tRNA(Val), cytoplasmic + 12 tRNA(Ile), cytoplasmic + 33 tRNA(Leu), cytoplasmic + 8 tRNA(Trp), cytoplasmic + 13 tRNA(Met), cytoplasmic + 9 tRNA(Cys), cytoplasmic + 4 tRNA(His), cytoplasmic + 13 tRNA(Tyr), cytoplasmic + 19 tRNA(Ala), cytoplasmic + 15 tRNA(Asn), cytoplasmic + 7 tRNA(Gln), cytoplasmic + 27 tRNA(Gly), cytoplasmic + 17 tRNA(Lys), cytoplasmic + 19 tRNA(Phe), cytoplasmic + 11 tRNA(Pro), cytoplasmic + 21 tRNA(Ser), cytoplasmic + 22 tRNA(Thr), cytoplasmic + 13 tRNA(Asp), cytoplasmic + KLMA 20586 peptide + 9 s_1583 + 17 s_1591 in the cytoplasm. r_KLMA_20586_peptide_translation, no gene assigned.